One subsystem of MCF7_ecModel (SysBioChalmers/EnzymeConstrained_humanModels), a genome-scale metabolic model of Homo sapiens: 60 reactions and 5 genes.

reaction | equation | compartment | EC | gene rule | PMID
(arm) | H2O + propanoyl-CoA -> pmet_HMR_0154 | cytosol | - | ACOT7 or ACOT2 or ACOT9 or ACOT4 or ACOT1 | -
(arm) | H2O + lauroyl-CoA -> pmet_HMR_0189 | cytosol | - | ACOT7 or ACOT2 or ACOT4 or ACOT1 | -
(arm) | H2O + tridecanoyl-CoA -> pmet_HMR_0193 | cytosol | - | ACOT7 or ACOT2 or ACOT4 or ACOT1 | -
(arm) | H2O + myristoyl-CoA -> pmet_HMR_0197 | cytosol | - | ACOT7 or ACOT2 or ACOT4 or ACOT1 | -
(arm) | (9E)-tetradecenoyl-CoA + H2O -> pmet_HMR_0201 | cytosol | - | ACOT7 or ACOT2 or ACOT4 or ACOT1 | -
(arm) | (7Z)-tetradecenoyl-CoA + H2O -> pmet_HMR_0206 | cytosol | - | ACOT7 or ACOT2 or ACOT4 or ACOT1 | -
(arm) | 5-tetradecenoyl-CoA + H2O -> pmet_HMR_0210 | cytosol | - | ACOT7 or ACOT2 or ACOT4 or ACOT1 | -
(arm) | H2O + pentadecanoyl-CoA -> pmet_HMR_0214 | cytosol | - | ACOT7 or ACOT2 or ACOT4 or ACOT1 | -
(arm) | H2O + palmitoyl-CoA -> pmet_HMR_0223 | cytosol | - | ACOT7 or ACOT2 or ACOT4 or ACOT1 | -
(arm) | H2O + palmitoleoyl-CoA -> pmet_HMR_0230 | cytosol | - | ACOT7 or ACOT2 or ACOT4 or ACOT1 | -
(arm) | 7-hexadecenoyl-CoA + H2O -> pmet_HMR_0234 | cytosol | - | ACOT7 or ACOT2 or ACOT4 or ACOT1 | -
(arm) | H2O + heptadecanoyl-CoA -> pmet_HMR_0238 | cytosol | - | ACOT7 or ACOT2 or ACOT4 or ACOT1 | -
(arm) | (10Z)-heptadecenoyl-CoA + H2O -> pmet_HMR_0242 | cytosol | - | ACOT7 or ACOT2 or ACOT4 or ACOT1 | -
(arm) | 9-heptadecenoyl-CoA + H2O -> pmet_HMR_0246 | cytosol | - | ACOT7 or ACOT2 or ACOT4 or ACOT1 | -
(arm) | H2O + stearoyl-CoA -> pmet_HMR_0250 | cytosol | - | ACOT7 or ACOT2 or ACOT4 or ACOT1 | -
(arm) | (13Z)-octadecenoyl-CoA + H2O -> pmet_HMR_0256 | cytosol | - | ACOT7 or ACOT2 or ACOT4 or ACOT1 | -
(arm) | cis-vaccenoyl-CoA + H2O -> pmet_HMR_0260 | cytosol | - | ACOT7 or ACOT2 or ACOT4 or ACOT1 | -
(arm) | H2O + oleoyl-CoA -> pmet_HMR_0264 | cytosol | - | ACOT7 or ACOT2 or ACOT4 or ACOT1 | -
(arm) | (9E)-octadecenoyl-CoA + H2O -> pmet_HMR_0268 | cytosol | - | ACOT7 or ACOT2 or ACOT4 or ACOT1 | -
(arm) | (7Z)-octadecenoyl-CoA + H2O -> pmet_HMR_0272 | cytosol | - | ACOT7 or ACOT2 or ACOT4 or ACOT1 | -
(arm) | (6Z,9Z)-octadecadienoyl-CoA + H2O -> pmet_HMR_0276 | cytosol | - | ACOT7 or ACOT2 or ACOT4 or ACOT1 | -
(arm) | H2O + nonadecanoyl-CoA -> pmet_HMR_0280 | cytosol | - | ACOT7 or ACOT2 or ACOT4 or ACOT1 | -
(arm) | eicosanoyl-CoA + H2O -> pmet_HMR_0284 | cytosol | - | ACOT7 or ACOT2 or ACOT4 or ACOT1 | -
(arm) | (13Z)-eicosenoyl-CoA + H2O -> pmet_HMR_0290 | cytosol | - | ACOT7 or ACOT2 or ACOT4 or ACOT1 | -
(arm) | (11Z)-eicosenoyl-CoA + H2O -> pmet_HMR_0294 | cytosol | - | ACOT7 or ACOT2 or ACOT4 or ACOT1 | -
(arm) | 9-eicosenoyl-CoA + H2O -> pmet_HMR_0298 | cytosol | - | ACOT7 or ACOT2 or ACOT4 or ACOT1 | -
(arm) | (8Z,11Z)-eicosadienoyl-CoA + H2O -> pmet_HMR_0302 | cytosol | - | ACOT7 or ACOT2 or ACOT4 or ACOT1 | -
(arm) | (5Z,8Z,11Z)-eicosatrienoyl-CoA + H2O -> pmet_HMR_0306 | cytosol | - | ACOT7 or ACOT2 or ACOT4 or ACOT1 | -
(arm) | H2O + heneicosanoyl-CoA -> pmet_HMR_0310 | cytosol | - | ACOT7 or ACOT2 or ACOT4 or ACOT1 | -
(arm) | docosanoyl-CoA + H2O -> pmet_HMR_0314 | cytosol | - | ACOT7 or ACOT2 or ACOT4 or ACOT1 | -
(arm) | (13Z)-docosenoyl-CoA + H2O -> pmet_HMR_0320 | cytosol | - | ACOT7 or ACOT2 or ACOT4 or ACOT1 | -
(arm) | (11Z)-docosenoyl-CoA + H2O -> pmet_HMR_0324 | cytosol | - | ACOT7 or ACOT2 or ACOT4 or ACOT1 | -
(arm) | H2O + tricosanoyl-CoA -> pmet_HMR_0328 | cytosol | - | ACOT7 or ACOT2 or ACOT4 or ACOT1 | -
(arm) | H2O + tetracosanoyl-CoA -> pmet_HMR_0332 | cytosol | - | ACOT7 or ACOT2 or ACOT4 or ACOT1 | -
(arm) | (15Z)-tetracosenoyl-CoA + H2O -> pmet_HMR_0338 | cytosol | - | ACOT7 or ACOT2 or ACOT4 or ACOT1 | -
(arm) | H2O + hexacosanoyl-CoA -> pmet_HMR_0342 | cytosol | - | ACOT7 or ACOT2 or ACOT4 or ACOT1 | -
(arm) | H2O + hexacosenoyl-CoA -> pmet_HMR_0346 | cytosol | - | ACOT7 or ACOT2 or ACOT4 or ACOT1 | -
(arm) | H2O + linolenoyl-CoA -> pmet_HMR_0350 | cytosol | - | ACOT7 or ACOT2 or ACOT4 or ACOT1 | -
(arm) | (6Z,9Z,12Z,15Z)-octadecatetraenoyl-CoA + H2O -> pmet_HMR_0354 | cytosol | - | ACOT7 or ACOT2 or ACOT4 or ACOT1 | -
(arm) | (8Z,11Z,14Z,17Z)-eicosatetraenoyl-CoA + H2O -> pmet_HMR_0358 | cytosol | - | ACOT7 or ACOT2 or ACOT4 or ACOT1 | -
(arm) | (5Z,8Z,11Z,14Z,17Z)-eicosapentaenoyl-CoA + H2O -> pmet_HMR_0362 | cytosol | - | ACOT7 or ACOT2 or ACOT4 or ACOT1 | -
(arm) | (7Z,10Z,13Z,16Z,19Z)-docosapentaenoyl-CoA + H2O -> pmet_HMR_0366 | cytosol | - | ACOT7 or ACOT2 or ACOT4 or ACOT1 | -
(arm) | (9Z,12Z,15Z,18Z,21Z)-tetracosapentaenoyl-CoA + H2O -> pmet_HMR_0370 | cytosol | - | ACOT7 or ACOT2 or ACOT4 or ACOT1 | -
(arm) | (6Z,9Z,12Z,15Z,18Z,21Z)-tetracosahexaenoyl-CoA + H2O -> pmet_HMR_0374 | cytosol | - | ACOT7 or ACOT2 or ACOT4 or ACOT1 | -
(arm) | (4Z,7Z,10Z,13Z,16Z,19Z)-docosahexaenoyl-CoA + H2O -> pmet_HMR_0378 | cytosol | - | ACOT7 or ACOT2 or ACOT4 or ACOT1 | -
(arm) | (11Z,14Z,17Z)-eicosatrienoyl-CoA + H2O -> pmet_HMR_0382 | cytosol | - | ACOT7 or ACOT2 or ACOT4 or ACOT1 | -
(arm) | 13,16,19-docosatrienoyl-CoA + H2O -> pmet_HMR_0386 | cytosol | - | ACOT7 or ACOT2 or ACOT4 or ACOT1 | -
(arm) | 10,13,16,19-docosatetraenoyl-CoA + H2O -> pmet_HMR_0390 | cytosol | - | ACOT7 or ACOT2 or ACOT4 or ACOT1 | -
(arm) | 12,15,18,21-tetracosatetraenoyl-CoA + H2O -> pmet_HMR_0394 | cytosol | - | ACOT7 or ACOT2 or ACOT4 or ACOT1 | -
(arm) | H2O + linoleoyl-CoA -> pmet_HMR_0398 | cytosol | - | ACOT7 or ACOT2 or ACOT4 or ACOT1 | -
(arm) | gamma-linolenoyl-CoA + H2O -> pmet_HMR_0402 | cytosol | - | ACOT7 or ACOT2 or ACOT4 or ACOT1 | -
(arm) | dihomo-gamma-linolenoyl-CoA + H2O -> pmet_HMR_0406 | cytosol | - | ACOT7 or ACOT2 or ACOT4 or ACOT1 | -
(arm) | arachidonyl-CoA + H2O -> pmet_HMR_0410 | cytosol | - | ACOT7 or ACOT2 or ACOT4 or ACOT1 | -
(arm) | (7Z,10Z,13Z,16Z)-docosatetraenoyl-CoA + H2O -> pmet_HMR_0414 | cytosol | - | ACOT7 or ACOT2 or ACOT4 or ACOT1 | -
(arm) | (9Z,12Z,15Z,18Z)-tetracosatetraenoyl-CoA + H2O -> pmet_HMR_0418 | cytosol | - | ACOT7 or ACOT2 or ACOT4 or ACOT1 | -
(arm) | (6Z,9Z,12Z,15Z,18Z)-tetracosapentaenoyl-CoA + H2O -> pmet_HMR_0422 | cytosol | - | ACOT7 or ACOT2 or ACOT4 or ACOT1 | -
(arm) | (4Z,7Z,10Z,13Z,16Z)-docosapentaenoyl-CoA + H2O -> pmet_HMR_0426 | cytosol | - | ACOT7 or ACOT2 or ACOT4 or ACOT1 | -
(arm) | (11Z,14Z)-eicosadienoyl-CoA + H2O -> pmet_HMR_0430 | cytosol | - | ACOT7 or ACOT2 or ACOT4 or ACOT1 | -
(arm) | (13Z,16Z)-docosadienoyl-CoA + H2O -> pmet_HMR_0434 | cytosol | - | ACOT7 or ACOT2 or ACOT4 or ACOT1 | -
(arm) | 10,13,16-docosatrienoyl-CoA + H2O -> pmet_HMR_0438 | cytosol | - | ACOT7 or ACOT2 or ACOT4 or ACOT1 | -

Subsystem: Acyl-CoA hydrolysis